Path2Models BMID000000140941: Butirosin and neomycin biosynthesis
Organism: Clostridium tetani (strain Massachusetts / E88)
1 reaction and 1 gene.
The model assigns no subsystems; reactions are grouped by the KEGG pathway of their KEGG reaction, so a group may be only a fragment of its pathway. Arrows are two-way because the pipeline did not curate directions.

1. ATP:D-glucose 6-phosphotransferase (MNXR2720_i), EC 2.7.1.1, 2.7.1.2
   H(+) + beta-D-glucose 6-phosphate(2-) + ADP <=> ATP + D-glucopyranose  (intracellular)
   Genes: CTC_RS01110 [CTC00230]